# Cardiolipin Biosynthesis CL(14:0/i-19:0/20:0/20:0) (SMP0204116)

Organism: Homo sapiens
Category: Metabolic

## Description
Cardiolipin (CL) is an important component of the inner mitochondrial membrane where it constitutes about 20% of the total lipid composition. It is essential for the optimal function of numerous enzymes that are involved in mitochondrial energy metabolism (Wikipedia). Cardiolipin biosynthesis occurs mainly in the mitochondria, but there also exists an alternative synthesis route for CDP-diacylglycerol that takes place in the endoplasmic reticulum. This second route may supplement this pathway. All membrane-localized enzymes are coloured dark green in the image. First, dihydroxyacetone phosphate (or glycerone phosphate) from glycolysis is used by the cytosolic enzyme glycerol-3-phosphate dehydrogenase [NAD(+)] to synthesize sn-glycerol 3-phosphate. Second, the mitochondrial outer membrane enzyme glycerol-3-phosphate acyltransferase esterifies an acyl-group to the sn-1 position of sn-glycerol 3-phosphate to form 1-acyl-sn-glycerol 3-phosphate (lysophosphatidic acid or LPA). Third, the enzyme 1-acyl-sn-glycerol-3-phosphate acyltransferase converts LPA into phosphatidic acid (PA or 1,2-diacyl-sn-glycerol 3-phosphate) by esterifying an acyl-group to the sn-2 position of the glycerol backbone. PA is then transferred to the inner mitochondrial membrane to continue cardiolipin synthesis. Fourth, magnesium-dependent phosphatidate cytidylyltransferase catalyzes the conversion of PA into CDP-diacylglycerol. Fifth, CDP-diacylglycerol--glycerol-3-phosphate 3-phosphatidyltransferase synthesizes phosphatidylglycerophosphate (PGP). Sixth, phosphatidylglycerophosphatase and protein-tyrosine phosphatase dephosphorylates PGP to form phosphatidylglycerol (PG). Last, cardiolipin synthase catalyzes the synthesis of cardiolipin by transferring a phosphatidyl group from a second CDP-diacylglycerol to PG. It requires a divalent metal cation cofactor.

## Proteins
Glycerol-3-phosphate dehydrogenase [NAD(+)], cytoplasmic (GPD1, P21695); 1-Acyl-sn-glycerol-3-phosphate acyltransferase epsilon (AGPAT5, Q9NUQ2); Phosphatidate cytidylyltransferase 2 (CDS2, O95674); CDP-diacylglycerol--glycerol-3-phosphate 3-phosphatidyltransferase, mitochondrial (PGS1, Q32NB8); Phosphatidylglycerophosphatase and protein-tyrosine phosphatase 1 (PTPMT1, Q8WUK0); Cardiolipin synthase (CRLS1, Q9UJA2); Glycerol-3-phosphate acyltransferase

## Genes in the diagram
GPAM

## Metabolites
CDP-DG(20:0/20:0); Coenzyme A; Cytidine monophosphate; Cytidine triphosphate; Dihydroxyacetone phosphate; Glycerol 3-phosphate; Hydrogen Ion; Isononadecanoyl-CoA; LysoPA(14:0/0:0); NAD; NADH; PG(16:0/16:0); PGP(14:0/i-19:0); Phosphate; Pyrophosphate; Tetradecanoyl-CoA ; Water

## Reactions among these elements
1. Dihydroxyacetone phosphate + NADH => Glycerol 3-phosphate + NAD; catalysed by Glycerol-3-phosphate dehydrogenase [NAD(+)], cytoplasmic (GPD1)
2. Tetradecanoyl-CoA  + Glycerol 3-phosphate => Coenzyme A + LysoPA(14:0/0:0); catalysed by Glycerol-3-phosphate acyltransferase (GPAM), glycerol-3-phosphate acyltransferase

## References
PMID 16678169, PMID 21173190, PMID 22409430, PMID 18238778, PMID 24549054, PMID 7772607, PMID 14702039, PMID 17974005